E. coli iJR904 (bioasp/meneco-pp): Valine, leucine, and isoleucine metabolism
Organism: an organism or community that the file does not name
11 reactions.
The model file names no subsystems; reactions are grouped by the subsystem or pathway that their identifiers have in BiGG, VMH, KEGG or MetaCyc, so a group may be only a fragment of its pathway.

1. Acetolactate synthase (ACLS), EC 2.2.1.6
   H+ + 2 Pyruvate -> CO2 + (S)-2-Acetolactate  (cytosol)

2. Dihydroxy-acid dehydratase (2,3-dihydroxy-3-methylbutanoate) (DHAD1), EC 4.2.1.9
   (R)-2,3-Dihydroxy-3-methylbutanoate -> H2O + 3-Methyl-2-oxobutanoate  (cytosol)

3. 2-isopropylmalate synthase (IPPS), EC 2.3.3.13
   3-Methyl-2-oxobutanoate + Acetyl-CoA + H2O -> H+ + 3-Carboxy-3-hydroxy-4-methylpentanoate + CoA  (cytosol)

4. 2-isopropylmalate hydratase (IPPMIb), EC 4.2.1.33
   2-Isopropylmaleate + H2O <-> 3-Carboxy-3-hydroxy-4-methylpentanoate  (cytosol)

5. Valine transaminase (VALTA), EC 2.6.1.42, 2.6.1.6
   2-Oxoglutarate + val-L <-> glu-L + 3-Methyl-2-oxobutanoate  (cytosol)

6. Isoleucine transaminase (ILETA), EC 2.6.1.42
   2-Oxoglutarate + ile-L <-> glu-L + (S)-3-Methyl-2-oxopentanoate  (cytosol)

7. Dihydroxy-acid dehydratase (2,3-dihydroxy-3-methylpentanoate) (DHAD2), EC 4.2.1.9
   (R)-2,3-Dihydroxy-3-methylpentanoate -> H2O + (S)-3-Methyl-2-oxopentanoate  (cytosol)

8. 3-isopropylmalate dehydrogenase (IPMD), EC 1.1.1.85
   3-Carboxy-2-hydroxy-4-methylpentanoate + NAD+ -> H+ + 3-Carboxy-4-methyl-2-oxopentanoate + NADH  (cytosol)

9. 2-Oxo-4-methyl-3-carboxypentanoate decarboxylation (OMCDC), EC 1.1.1.85
   3-Carboxy-4-methyl-2-oxopentanoate + H+ -> CO2 + 4-Methyl-2-oxopentanoate  (cytosol)

10. 3-isopropylmalate dehydratase (IPPMIa), EC 4.2.1.33
   3-Carboxy-2-hydroxy-4-methylpentanoate <-> 2-Isopropylmaleate + H2O  (cytosol)

11. L-threonine deaminase (THRD_L), EC 4.3.1.19
   thr-L -> Ammonium + 2-Oxobutanoate  (cytosol)